One subsystem of filtered-Reactions.tbl (DriesClose/Validation-PaRMMoSaHN), a genome-scale metabolic model of an organism or community that the file does not name: 3 reactions and 1 gene.

- UDP-glucose <=> UDP-galactose in the cytosol. UDPglucose 4-epimerase (EC 5.1.3.2), encoded by HFBJIN_22550.
- UDP-N-acetylglucosamine <=> UDP-N-acetyl-D-galactosamine in the cytosol. UDP-N-acetyl-D-glucosamine 4-epimerase (EC 5.1.3.2), encoded by HFBJIN_22550.
- dTDPglucose <=> dTDP-galactose in the cytosol. dTDPglucose 4-epimerase (EC 5.1.3.2), encoded by HFBJIN_22550.

Subsystem: mycolyl-arabinogalactan-peptidoglycan complex biosynthesis